A KEGG organism pathway
Organism: Salmonella enterica subsp. enterica serovar Typhimurium 138736 (Prokaryotes > Bacteria > Enterobacteria > Salmonella)
The steps and any description are KEGG's general ones. This genome's genes are matched to them by orthology.

## Reactions
* Geraniol => Geranial. Geraniol + NADP+ <=> Geranial + NADPH + H+ (R03581, EC 1.1.1.183). Catalysed by alcohol/geraniol dehydrogenase (NADP+): CY43_23360.
* 7-Methyl-3-oxo-6-octenoyl-CoA => 5-Methylhex-4-enoyl-CoA. 7-Methyl-3-oxo-6-octenoyl-CoA + CoA <=> 5-Methylhex-4-enoyl-CoA + Acetyl-CoA (R08091, EC 2.3.1.16). Catalysed by acetyl-CoA acyltransferase: fadI (CY43_12780), fadA (CY43_20830).
* (2E)-5-Methylhexa-2,4-dienoyl-CoA => 3-Hydroxy-5-methylhex-4-enoyl-CoA. (2E)-5-Methylhexa-2,4-dienoyl-CoA + H2O <=> 3-Hydroxy-5-methylhex-4-enoyl-CoA (R08093, EC 4.2.1.17). Catalysed by 3-hydroxyacyl-CoA dehydrogenase / enoyl-CoA hydratase / 3-hydroxybutyryl-CoA epimerase: fadJ (CY43_12775); 3-hydroxyacyl-CoA dehydrogenase / enoyl-CoA hydratase / 3-hydroxybutyryl-CoA epimerase / enoyl-CoA isomerase: fadB (CY43_20835).
* 3-Hydroxy-5-methylhex-4-enoyl-CoA => 5-Methyl-3-oxo-4-hexenoyl-CoA. 3-Hydroxy-5-methylhex-4-enoyl-CoA + NAD+ <=> 5-Methyl-3-oxo-4-hexenoyl-CoA + NADH + H+ (R08094, EC 1.1.1.35). Catalysed by 3-hydroxyacyl-CoA dehydrogenase / enoyl-CoA hydratase / 3-hydroxybutyryl-CoA epimerase: fadJ; 3-hydroxyacyl-CoA dehydrogenase / enoyl-CoA hydratase / 3-hydroxybutyryl-CoA epimerase / enoyl-CoA isomerase: fadB.
* 5-Methyl-3-oxo-4-hexenoyl-CoA => 3-Methylcrotonyl-CoA. 5-Methyl-3-oxo-4-hexenoyl-CoA + CoA <=> 3-Methylcrotonyl-CoA + Acetyl-CoA (R08095, EC 2.3.1.16). Catalysed by acetyl-CoA acyltransferase: fadI, fadA.
* cis-2-Methyl-5-isopropylhexa-2,5-dienoyl-CoA => 3-Hydroxy-2,6-dimethyl-5-methylene-heptanoyl-CoA. cis-2-Methyl-5-isopropylhexa-2,5-dienoyl-CoA + H2O <=> 3-Hydroxy-2,6-dimethyl-5-methylene-heptanoyl-CoA (R06411, EC 4.2.1.17). Catalysed by 3-hydroxyacyl-CoA dehydrogenase / enoyl-CoA hydratase / 3-hydroxybutyryl-CoA epimerase: fadJ; 3-hydroxyacyl-CoA dehydrogenase / enoyl-CoA hydratase / 3-hydroxybutyryl-CoA epimerase / enoyl-CoA isomerase: fadB.
* trans-2-Methyl-5-isopropylhexa-2,5-dienoyl-CoA => 3-Hydroxy-2,6-dimethyl-5-methylene-heptanoyl-CoA. trans-2-Methyl-5-isopropylhexa-2,5-dienoyl-CoA + H2O <=> 3-Hydroxy-2,6-dimethyl-5-methylene-heptanoyl-CoA (R06412, EC 4.2.1.17). Catalysed by 3-hydroxyacyl-CoA dehydrogenase / enoyl-CoA hydratase / 3-hydroxybutyryl-CoA epimerase: fadJ; 3-hydroxyacyl-CoA dehydrogenase / enoyl-CoA hydratase / 3-hydroxybutyryl-CoA epimerase / enoyl-CoA isomerase: fadB.
* Nerol => cis-Citral. Nerol + NADP+ <=> cis-Citral + NADPH + H+ (R08083, EC 1.1.1.183). Catalysed by alcohol/geraniol dehydrogenase (NADP+): CY43_23360.

This pathway is Pinene, camphor and geraniol degradation - Salmonella enterica subsp. enterica serovar Typhimurium 138736.
KEGG pathway seni00907
Class: Metabolism > Metabolism of terpenoids and polyketides
